Lactobacillus helveticus CIRM-BIA 103 (Tjmoutinho/Lactobacillus): Thiamine metabolism
Organism: Lactobacillus helveticus
6 reactions and 8 genes.
The model file names no subsystems; reactions are grouped by the subsystem or pathway that their identifiers have in BiGG, VMH, KEGG or MetaCyc, so a group may be only a fragment of its pathway.

1. ATP:thiamine diphosphotransferase (rxn00440_c), EC 2.7.6.2
   ATP + Thiamin <=> AMP + TPP + H+  (cytosol)
   Genes: 1226332_._3_._peg_._352

2. ATP:thiamin-phosphate phosphotransferase (rxn00438_c), EC 2.7.4.16
   ATP + H+ + Thiamine phosphate <=> ADP + TPP  (cytosol)
   Genes: 1226332_._3_._peg_._2123

3. Thiamin hydrolase (rxn01537_c), EC 3.5.99.2
   H2O + Thiamin => H+ + Toxopyrimidine + 4-Methyl-5--2-hydroxyethyl-thiazole  (cytosol)
   Genes: 1226332_._3_._peg_._579

4. ATP:4-amino-5-hydroxymethyl-2-methylpyrimidine 5-phosphotransferase (rxn02484_c), EC 2.7.1.49
   ATP + Toxopyrimidine <=> ADP + H+ + 4-Amino-5-phosphomethyl-2-methylpyrimidine  (cytosol)
   Genes: 1226332_._3_._peg_._1148

5. ATP:4-amino-2-methyl-5-phosphomethylpyrimidine phosphotransferase (rxn03108_c), EC 2.7.4.7
   ATP + H+ + 4-Amino-5-phosphomethyl-2-methylpyrimidine <=> ADP + 4-Amino-2-methyl-5-diphosphomethylpyrimidine  (cytosol)
   Genes: 1226332_._3_._peg_._1148

6. 1-Deoxy-D-xylulose-5-phosphate pyruvate-lyase (carboxylating) (rxn03909_c), EC 2.2.1.7
   Pyruvate + H+ + Glyceraldehyde3-phosphate => CO2 + 1-deoxy-D-xylulose5-phosphate  (cytosol)
   Genes: 1226332_._3_._peg_._1035 or 1226332_._3_._peg_._1036 or 1226332_._3_._peg_._1037 or 1226332_._3_._peg_._1038

Genes: 1226332_._3_._peg_._1148, 1226332_._3_._peg_._352, 1226332_._3_._peg_._579, 1226332_._3_._peg_._1035, 1226332_._3_._peg_._1036, 1226332_._3_._peg_._1037, 1226332_._3_._peg_._1038, 1226332_._3_._peg_._2123